A KEGG organism pathway
Organism: Arthrobacter sp. ATCC 21022 (Prokaryotes > Bacteria > Actinomycetota > Paenarthrobacter)
The steps and any description are KEGG's general ones. This genome's genes are matched to them by orthology.
Only part of this genome's gene assignments is listed here.

Reactions:
  Phthalate => cis-4,5-Dihydroxycyclohexa-1(6),2-diene-1,2-dicarboxylate. Phthalate + Oxygen + NADH + H+ <=> cis-4,5-Dihydroxycyclohexa-1(6),2-diene-1,2-dicarboxylate + NAD+ (R03630, EC 1.14.12.7). Catalysed by phthalate 4,5-dioxygenase: AUT26_02365, AUT26_19495.
  4,5-Dihydroxyphthalate => 3,4-Dihydroxybenzoate. 4,5-Dihydroxyphthalate <=> 3,4-Dihydroxybenzoate + CO2 (R01635, EC 4.1.1.55). Catalysed by 4,5-dihydroxyphthalate decarboxylase: AUT26_02345.
  3,4-Dihydroxybenzoate => 3-Carboxy-cis,cis-muconate. 3,4-Dihydroxybenzoate + Oxygen <=> 3-Carboxy-cis,cis-muconate (R01631, EC 1.13.11.3). Catalysed by protocatechuate 3,4-dioxygenase, alpha subunit: AUT26_19080; protocatechuate 3,4-dioxygenase, beta subunit: AUT26_19085.
  3,4-Dihydroxybenzoate => 4-Carboxy-2-hydroxymuconate semialdehyde. 3,4-Dihydroxybenzoate + Oxygen <=> 4-Carboxy-2-hydroxymuconate semialdehyde (R01632, EC 1.13.11.8). Catalysed by protocatechuate 4,5-dioxygenase, alpha chain: AUT26_02300; protocatechuate 4,5-dioxygenase, beta chain: AUT26_02305.
  4-Hydroxyphthalate => 3-Hydroxybenzoate. 4-Hydroxyphthalate <=> 3-Hydroxybenzoate + CO2 (R05375, EC 4.1.1.55). Catalysed by 4,5-dihydroxyphthalate decarboxylase: AUT26_02345.

This pathway is Polycyclic aromatic hydrocarbon degradation - Arthrobacter sp. ATCC 21022.
KEGG pathway arz00624
Class: Metabolism > Xenobiotics biodegradation and metabolism
